ubiquinol-8 biosynthesis (eukaryotic) in Firmicutes bacterium CAG:534
Subsystem of 1263027.0 (lanl/friendlyNets), a genome-scale metabolic model of Firmicutes bacterium CAG:534. It holds 3 reactions.
The model file names no subsystems; reactions are grouped by the subsystem or pathway that their identifiers have in BiGG, VMH, KEGG or MetaCyc, so a group may be only a fragment of its pathway.

- NADPH + O2 + H+ + 3-Octaprenyl-4-hydroxybenzoate → 3,4-dihydroxy-5-all-trans-octaprenylbenzoate + H2O + NADP in the cytosol. RXN-9277 (EC 1.14.13.-), no gene assigned.
- S-Adenosyl-L-methionine + 3,4-dihydroxy-5-all-trans-octaprenylbenzoate → S-Adenosyl-homocysteine + H+ + 3-(3,7,11,15,19,23-octamethyltetracosa-2,6,10,14,18,22-hexaenyl) -4-hydroxy-5-methoxy-benzoic acid in the cytosol. 3-octaprenyl-4,5-dihydroxybenzoate methyltransferase (EC 2.1.1.114), no gene assigned.
- 3-(3,7,11,15,19,23-octamethyltetracosa-2,6,10,14,18,22-hexaenyl) -4-hydroxy-5-methoxy-benzoic acid + H+ → CO2 + 2-Octaprenyl-6-methoxyphenol in the cytosol. RXN-9283 (EC 4.1.1.-), no gene assigned.